Vitamin B6 metabolism in Fusobacterium nucleatum subsp. vincentii 3_1_27
Subsystem of AGORA 1.03 Fusobacterium nucleatum subsp. vincentii 3_1_27, a genome-scale metabolic model of Fusobacterium nucleatum subsp. vincentii 3_1_27. It holds 3 reactions and 2 genes.

- 2-Amino-3-oxo-4-phosphonooxybutyrate + proton → 3-Amino-2-oxopropyl phosphate + carbon dioxide in the cytosol. 4-hydroxythreonine-4-phosphate dehydrogenase, no gene assigned.
- D-Erythrose 4-phosphate + Water + Nicotinamide adenine dinucleotide ⇌ 4-Phospho-D-erythronate + 2 proton + Nicotinamide adenine dinucleotide - reduced in the cytosol. Erythrose 4-phosphate dehydrogenase (EC 1.2.1.72), encoded by 469602.3.peg.775.
- Glyceraldehyde 3-phosphate + L-glutamine + D-ribulose 5-phosphate(2-) → L-glutamate(1-) + 3 Water + proton + hydrogenphosphate + Pyridoxal 5-phosphate in the cytosol. Pyridoxine biosynthesis glutamine amidotransferase, encoded by 469602.3.peg.1759.

Genes: 469602.3.peg.775, 469602.3.peg.1759